NdisplodereJUm2807 (maureencarey/paradigm): genome-scale metabolic model of an organism or community that the file does not name
File with_biomass_NdisplodereJUm2807.xml in the GitHub repository maureencarey/paradigm.

The model has 759 reactions, 774 metabolites and 167 genes. Metabolites by compartment: cytosol 636, extracellular space 130, mitochondrion 2, chloroplast 2, compartment x 1, periplasm 1, compartment f 1, extracellular 1.
The model file names no subsystems; reactions are grouped by the subsystem or pathway that their identifiers have in BiGG, VMH, KEGG or MetaCyc, so a group may be only a fragment of its pathway.

Subsystems (reactions, genes):
- Exchange and demand reactions: 132, 0
- Transport: 101, 15
- Glycerolipid metabolism: 81, 5
- Reactions with no subsystem: 50, 19
- Glycerophospholipid metabolism: 42, 8
- Nucleotide Salvage Pathway: 41, 18
- Transport, extracellular: 38, 6
- Cofactor and Prosthetic Group Biosynthesis: 29, 22
- tRNA charging: 20, 21
- Cell Envelope Biosynthesis: 16, 6
- Alternate Carbon Metabolism: 12, 12
- Glycolysis / Gluconeogenesis: 11, 11
- Fatty Acid Metabolism: 10, 2
- Lipids: 10, 2
- Pentose phosphate pathway: 9, 6
- Fatty acid activation: 8, 1
- Phospholipid Biosynthesis: 8, 7
- Oxidative Phosphorylation: 6, 6
- Fatty acid biosynthesis: 6, 2
- Nucleotide Metabolism: 6, 3
- Fatty acid elongation: 6, 1
- Cysteine Metabolism: 5, 5
- Methionine Metabolism: 4, 3
- Nucleotides: 4, 3
- Purine and Pyrimidine Biosynthesis: 3, 5
- Sterol Metabolism: 3, 2
- Purine metabolism: 3, 2
- Valine, leucine and isoleucine degradation: 3, 2
- N-Glycan biosynthesis: 3, 3
- Folate biosynthesis: 3, 1
- Phosphoglycerolipid metabolism: 3, 0
- Biomass and maintenance functions: 2, 5
- Arginine and proline metabolism: 2, 2
- Folate Metabolism: 2, 2
- Sphingolipid metabolism: 2, 3
- Aminosugars metabolism: 2, 2
- Aromatic Compounds Degradation, Toluene Pathway: 2, 1
- Redox Metabolism: 2, 1
- Transport, chloroplast: 2, 2
- Amino sugar and nucleotide sugar metabolism: 2, 2
- Fatty Acid Degradation: 2, 1
- Pyruvate metabolism: 2, 1
- Glutathione metabolism: 2, 1
- Pyrimidine metabolism: 2, 2
- Starch and sucrose metabolism: 2, 2
- Lipid & Cell Wall Metabolism: 2, 2
- Amino acids and related molecules: 2, 1
- Methylglyoxal Metabolism: 2, 2
- Nitrogen metabolism: 2, 1
- Fructose and mannose metabolism: 2, 1
- Inositol phosphate metabolism: 2, 1
- One carbon pool by folate: 2, 1
- Cholesterol metabolism: 2, 1
- Selenoamino acid metabolism: 2, 1
- Glutamate metabolism: 1, 1
- Transport, Peroxisomal: 1, 1
- iron metabolism: 1, 1
- Gluconeogenesis: 1, 1
- ATP-driven transport: 1, 1
- Membrane Lipid Metabolism: 1, 1
- ROS Detoxification: 1, 1
- Cofactor and Prosthetic Group Metabolism: 1, 1
- Riboflavin metabolism: 1, 1
- Transport, Mitochondrial: 1, 1
- ORN transport: 1, 1
- Energy Metabolism: 1, 2
- Transport, mitochondria: 1, 1
- Carbohydrates and related molecules: 1, 1
- Phosphate and sulfur: 1, 1
- Glycine and Serine Metabolism: 1, 1
- Other Amino Acid Metabolism: 1, 1
- GlycolysisGluconeogenesis: 1, 1
- TCA cycle: 1, 1
- Phospholipid Metabolism: 1, 1
- Quinone Biosynthesis: 1, 2
- Aromatic Compounds Degradation, B Ketoadipate pathway: 1, 1
- Glycine, serine and threonine metabolism: 1, 2
- Nitrite metabolism: 1, 1
- Anaplerotic Reactions: 1, 1
- Valine, leucine, and isoleucine metabolism: 1, 1
- Lipid Metabolism: 1, 1
- Translation: 1, 1
- Central Metabolism: 1, 1
- Thiamin Biosynthesis: 1, 1
- Transport, flagella: 1, 1
- Alternate Carbon, Butanediol Metabolism: 1, 3
- Pyruvate metabolism;Glyoxylate metabolism: 1, 0
- Glycolysis/Gluconeogensis/Butanoate metabolism: 1, 0
- Fatty acid synthesis: 1, 0
- SUC transport: 1, 0
- Intracellular demand: 1, 0

Biomass reaction generic_biomass: 0.1364 L-Alanine + 0.1349 L-Arginine + 0.6245 L-Asparagine + 0.2994 L-Aspartate + 60.01 ATP + 0.0674 L-Cysteine + 0.1353 L-Glutamine + 0.3505 L-Glutamate + 0.1827 Glycine + 0.1063 L-Histidine + 0.3566 L-Isoleucine + 0.3405 L-Leucine + 0.5124 L-Lysine + 0.1019 L-Methionine + 0.1823 L-Phenylalanine + 0.1085 L-Proline + 0.3055 L-Serine + 0.2045 L-Threonine + 0.02095 L-Tryptophan + 0.1379 L-Tyrosine + 0.203 L-Valine => 59.81 ADP + biomass + 59.81 H+ + 59.806 Phosphate

Biomass reaction protein aggregate reaction for biomass: 0.1364 L-Alanyl-tRNA(Ala) + 0.1349 L-Arginyl-tRNA(Arg) + 0.6245 L-Asparaginyl-tRNA(Asn) + 0.2994 L-Aspartyl-tRNA(Asp) + 0.0674 L-Cysteinyl-tRNA(Cys) + 0.1 N Formylmethionyl tRNA + 0.1353 L-Glutaminyl-tRNA(Gln) + 0.3505 L-Glutamyl-tRNA(Glu) + 0.1827 Glycyl-tRNA(Gly) + 0.1063 L-Histidyl-tRNA(His) + 0.3566 L-Isoleucyl-tRNA(Ile) + 0.3405 L-Leucyl-tRNA(Leu) + 0.5124 L-Lysine-tRNA (Lys) + 0.1019 L-Methionyl-tRNA (Met) + 0.1823 L-Phenylalanyl-tRNA(Phe) + 0.1085 L-Prolyl-tRNA(Pro) + 0.3055 L-Seryl-tRNA(Ser) + 0.2045 L-Threonyl-tRNA(Thr) + 0.02095 L-Tryptophanyl-tRNA(Trp) + 0.1379 L-Tyrosyl-tRNA(Tyr) + 0.203 L-Valyl-tRNA(Val) => protein